Cardiolipin Biosynthesis CL(18:1(9Z)/18:4(6Z,9Z,12Z,15Z)/20:2(11Z,14Z)/20:5(5Z,8Z,11Z,14Z,17Z)) (SMP0292494, PW298119)

Organism: Mus musculus
Category: Metabolite Pathway / Metabolic
Propagated by homology from PW216746

Summary:
Cardiolipin (CL) is an important component of the inner mitochondrial membrane where it constitutes about 20% of the total lipid composition. It is essential for the optimal function of numerous enzymes that are involved in mitochondrial energy metabolism (Wikipedia). Cardiolipin biosynthesis occurs mainly in the mitochondria, but there also exists an alternative synthesis route for CDP-diacylglycerol that takes place in the endoplasmic reticulum. This second route may supplement this pathway. All membrane-localized enzymes are coloured dark green in the image. First, dihydroxyacetone phosphate (or glycerone phosphate) from glycolysis is used by the cytosolic enzyme glycerol-3-phosphate dehydrogenase [NAD(+)] to synthesize sn-glycerol 3-phosphate. Second, the mitochondrial outer membrane enzyme glycerol-3-phosphate acyltransferase esterifies an acyl-group to the sn-1 position of sn-glycerol 3-phosphate to form 1-acyl-sn-glycerol 3-phosphate (lysophosphatidic acid or LPA). Third, the enzyme 1-acyl-sn-glycerol-3-phosphate acyltransferase converts LPA into phosphatidic acid (PA or 1,2-diacyl-sn-glycerol 3-phosphate) by esterifying an acyl-group to the sn-2 position of the glycerol backbone. PA is then transferred to the inner mitochondrial membrane to continue cardiolipin synthesis. Fourth, magnesium-dependent phosphatidate cytidylyltransferase catalyzes the conversion of PA into CDP-diacylglycerol. Fifth, CDP-diacylglycerol--glycerol-3-phosphate 3-phosphatidyltransferase synthesizes phosphatidylglycerophosphate (PGP). Sixth, phosphatidylglycerophosphatase and protein-tyrosine phosphatase dephosphorylates PGP to form phosphatidylglycerol (PG). Last, cardiolipin synthase catalyzes the synthesis of cardiolipin by transferring a phosphatidyl group from a second CDP-diacylglycerol to PG. It requires a divalent metal cation cofactor.

Proteins:
Glycerol-3-phosphate dehydrogenase [NAD(+)], cytoplasmic (Gpd1, P13707); Glycerol-3-phosphate dehydrogenase [NAD(+)], cytoplasmic (Gpd1, Q5DTS5); 1-Acyl-sn-glycerol-3-phosphate acyltransferase epsilon (Agpat5, Q9D1E8); 1-acyl-sn-glycerol-3-phosphate acyltransferase epsilon (Agpat5, Q8CGN6); Phosphatidate cytidylyltransferase 2 (Cds2, Q99L43); Phosphatidate cytidylyltransferase 2 (Cds2, Q6NSU1); CDP-diacylglycerol--glycerol-3-phosphate 3-phosphatidyltransferase, mitochondrial (Pgs1, Q8BHF7); CDP-diacylglycerol--glycerol-3-phosphate 3-phosphatidyltransferase, mitochondrial (Pgs1, Q8R4R7); Phosphatidylglycerophosphatase and protein-tyrosine phosphatase 1 (Ptpmt1, Q66GT5); Phosphatidylglycerophosphatase and protein-tyrosine phosphatase 1 (Ptpmt1, Q9D622); Glycerol-3-phosphate acyltransferase; Cardiolipin synthase

Genes in the diagram:
Gpam, Crls1

Metabolites:
Coenzyme A; Cytidine monophosphate; Cytidine triphosphate; Dihydroxyacetone phosphate; Glycerol 3-phosphate; Hydrogen Ion; LysoPA(18:1(9Z)/0:0); NAD; NADH; Oleoyl-CoA; PA(18:1(9Z)/18:4(6Z,9Z,12Z,15Z)); PG(16:0/16:0); Phosphate; Pyrophosphate; Stearidonoyl-CoA; Water

Reactions among these elements:
1. Dihydroxyacetone phosphate + NADH => Glycerol 3-phosphate + NAD; enzyme: Glycerol-3-phosphate dehydrogenase [NAD(+)], cytoplasmic (Gpd1)
2. Oleoyl-CoA + Glycerol 3-phosphate => Coenzyme A + LysoPA(18:1(9Z)/0:0); enzyme: Glycerol-3-phosphate acyltransferase (Gpam), glycerol-3-phosphate acyltransferase
3. LysoPA(18:1(9Z)/0:0) + Stearidonoyl-CoA => Coenzyme A + PA(18:1(9Z)/18:4(6Z,9Z,12Z,15Z)); enzyme: 1-Acyl-sn-glycerol-3-phosphate acyltransferase epsilon

References:
PMID 3027100, PMID 3755721, PMID 3015943, PMID 1721057, PMID 16682971, PMID 16141072